One subsystem of 29466.62 (emmamglass/PATHGENN), a genome-scale metabolic model of Veillonella parvula: 4 reactions and 1 gene.
The model file names no subsystems; reactions are grouped by the subsystem or pathway that their identifiers have in BiGG, VMH, KEGG or MetaCyc, so a group may be only a fragment of its pathway.
The model names genes by KEGG entries, such as dia:Dtpsy_1592. These are probably homologs, not this organism's own genes.

reaction | equation | compartment | EC | gene rule | PMID
1,3,4,6-Tetrachloro-1,4-cyclohexadiene chlorohydrolase | 1,3,4,6-Tetrachloro-1,4-cyclohexadiene + H2O <-> H+ + Cl- + 2,4,5-Trichloro-2,5-cyclohexadiene-1-ol | cytosol | 3.8.1.5 | dia:Dtpsy_1592 | -
LINB2-RXN | 2,4,5-Trichloro-2,5-cyclohexadiene-1-ol + H2O <-> Cl- + 2,5-Dichloro-2,5-cyclohexadiene-1,4-diol + H+ | cytosol | 3.8.1.5 | dia:Dtpsy_1592 | -
beta-hexachlorocyclohexane halidohydrolase | beta-BHC + H2O <-> beta-2,3,4,5,6-Pentachlorocyclohexanol + H+ + Cl- | cytosol | 3.8.1.5 | dia:Dtpsy_1592 | -
beta-2,3,4,5,6-Pentachlorocyclohexanol halidohydrolase | H2O + beta-2,3,4,5,6-Pentachlorocyclohexanol <-> beta-2,3,5,6-Tetrachloro-1,4-cyclohexanediol + H+ + Cl- | cytosol | 3.8.1.5 | dia:Dtpsy_1592 | -

Subsystem: Chlorocyclohexane and chlorobenzene degradation